# Cardiolipin Biosynthesis CL(16:0/18:0/14:0/20:2(11Z,14Z)) (SMP0693496)

Organism: Rattus norvegicus
Category: Metabolite Pathway / Metabolic
Propagated by homology from SMP0238019

## Description
Cardiolipin (CL) is an important component of the inner mitochondrial membrane where it constitutes about 20% of the total lipid composition. It is essential for the optimal function of numerous enzymes that are involved in mitochondrial energy metabolism (Wikipedia). Cardiolipin biosynthesis occurs mainly in the mitochondria, but there also exists an alternative synthesis route for CDP-diacylglycerol that takes place in the endoplasmic reticulum. This second route may supplement this pathway. All membrane-localized enzymes are coloured dark green in the image. First, dihydroxyacetone phosphate (or glycerone phosphate) from glycolysis is used by the cytosolic enzyme glycerol-3-phosphate dehydrogenase [NAD(+)] to synthesize sn-glycerol 3-phosphate. Second, the mitochondrial outer membrane enzyme glycerol-3-phosphate acyltransferase esterifies an acyl-group to the sn-1 position of sn-glycerol 3-phosphate to form 1-acyl-sn-glycerol 3-phosphate (lysophosphatidic acid or LPA). Third, the enzyme 1-acyl-sn-glycerol-3-phosphate acyltransferase converts LPA into phosphatidic acid (PA or 1,2-diacyl-sn-glycerol 3-phosphate) by esterifying an acyl-group to the sn-2 position of the glycerol backbone. PA is then transferred to the inner mitochondrial membrane to continue cardiolipin synthesis. Fourth, magnesium-dependent phosphatidate cytidylyltransferase catalyzes the conversion of PA into CDP-diacylglycerol. Fifth, CDP-diacylglycerol--glycerol-3-phosphate 3-phosphatidyltransferase synthesizes phosphatidylglycerophosphate (PGP). Sixth, phosphatidylglycerophosphatase and protein-tyrosine phosphatase dephosphorylates PGP to form phosphatidylglycerol (PG). Last, cardiolipin synthase catalyzes the synthesis of cardiolipin by transferring a phosphatidyl group from a second CDP-diacylglycerol to PG. It requires a divalent metal cation cofactor.

## References
PMID 15057822, PMID 22673903, PMID 15489334, PMID 15632090